Lactobacillus rhamnosus strain ASCC 1521 (Tjmoutinho/Lactobacillus): Taurine and hypotaurine metabolism
Organism: Lacticaseibacillus rhamnosus
3 reactions and 4 genes.
The model file names no subsystems; reactions are grouped by the subsystem or pathway that their identifiers have in BiGG, VMH, KEGG or MetaCyc, so a group may be only a fragment of its pathway.

1. ATP:acetate phosphotransferase, EC 2.7.2.1, 2.7.2.15
   ATP + Acetate <-> ADP + Acetylphosphate  (cytosol)
   Genes: 47715_._211_._peg_._2078 or 47715_._211_._peg_._2409

2. acetyl-CoA:phosphate acetyltransferase, EC 2.3.1.8
   Phosphate + Acetyl-CoA <-> CoA + Acetylphosphate  (cytosol)
   Genes: 47715_._211_._peg_._1444

3. L-arginine:taurine amidinotransferase, EC 2.1.4.1
   L-Arginine + Taurine <-> Ornithine + Taurocyamine  (cytosol)
   Genes: 47715_._211_._peg_._442

Genes: 47715_._211_._peg_._2078, 47715_._211_._peg_._2409, 47715_._211_._peg_._442, 47715_._211_._peg_._1444